One subsystem of 1759399.3 (emmamglass/Bacterial_Pathogens_GENRE_Database), a genome-scale metabolic model of Streptococcus sp. A12: 39 reactions.
The model file names no subsystems; reactions are grouped by the subsystem or pathway that their identifiers have in BiGG, VMH, KEGG or MetaCyc, so a group may be only a fragment of its pathway.

reaction | equation | compartment | EC | gene rule | PMID
Squalene-2,3-epoxide endoplamic reticular transport | Squalene 2,3-oxide [extracellular] <=> Squalene 2,3-oxide [cytosol] | several | - | - | -
H2O transport via diffusion (extracellular to periplasm) | H2O [extracellular] <=> H2O [cytosol] | several | - | - | -
ADP:ATP exchange | Phosphate [extracellular] <=> ATP [cytosol] + ADP [cytosol] + Phosphate [cytosol] | several | - | - | -
Intracellular_FADH2_transport | FADH2 [extracellular] <=> FADH2 [cytosol] | several | - | - | -
electrogenic potassium:proton antiport | 2 H+ [extracellular] + K+ [extracellular] <=> 2 H+ [cytosol] + K+ [cytosol] | several | - | - | -
transport of (r)-3-hydroxybutanoate [extraorganism-cytosol](passive) | (R)-3-Hydroxybutanoate [extracellular] <=> (R)-3-Hydroxybutanoate [cytosol] | several | - | - | -
magnesium (Mg+2) transport in/out via proton antiport (periplasm) | 2 H+ [extracellular] + Mg [extracellular] <=> Mg [cytosol] + 2 H+ [cytosol] | several | - | - | -
carboxymycobactin-Fe3-loading | fe3 [extracellular] + carboxymycobactin-T--R8-carbon--final-carbon-is-carboxyl-group [extracellular] <=> iron-III--chelated-carboxymycobactin-T--R8-carbon--final-carbon-is-carboxyl-group [cytosol] | several | - | - | -
Nitrite Reductase | Nitrite [extracellular] + 3 mql7 [extracellular] + H+ [extracellular] <=> 3 Menaquinone 7 [cytosol] + 2 H2O [cytosol] + NH3 [cytosol] | several | 1.7.2.2 | - | -
Co(III) Reductase: S. oneidensis | 2 Co3+ [extracellular] + mql7 [extracellular] <=> 2 H+ [cytosol] + 2 Co2+ [cytosol] + Menaquinone 7 [cytosol] | several | - | - | -
cobalt (Co+2) transport via diffusion (extracellular to periplasm) | Co2+ [extracellular] <=> Co2+ [cytosol] | several | - | - | -
Transport of dethiobiotin, mitochondrial | Dethiobiotin [extracellular] <=> Dethiobiotin [cytosol] | several | - | - | -
manganese transport in via proton symport | Mn2+ [extracellular] + H+ [extracellular] <=> Mn2+ [cytosol] + H+ [cytosol] | several | 2.A.55.-.- | - | -
Cotransport of L-histidine and H+ | 2 L-Histidine [extracellular] + 2 H+ [extracellular] <=> 2 H+ [cytosol] + 2 L-Histidine [cytosol] | several | - | - | -
Light_rxn_2 | 3 ADP [cytosol] + 3 Phosphate [extracellular] + 14 H+ [extracellular] <=> 3 H2O [cytosol] + 3 ATP [cytosol] + 11 H+ [cytosol] | several | - | - | -
Mitochondrial thiamine pyrophosphate carrier 1 | TPP [extracellular] <=> TPP [cytosol] | several | - | - | -
calcium transport in/out via proton antiporter | Ca2+ [extracellular] + H+ [extracellular] <=> Ca2+ [cytosol] + H+ [cytosol] | several | 2.A.19.-.- | - | -
ATP phosphohydrolase (polar-amino-acid-importing) | LL-2,6-Diaminopimelate [extracellular] + H2O [cytosol] + ATP [cytosol] => ADP [cytosol] + Phosphate [cytosol] + H+ [cytosol] + LL-2,6-Diaminopimelate [cytosol] | several | - | - | -
Cotransport of L-cysteine and H+ | 2 H+ [extracellular] + 2 L-Cysteine [extracellular] <=> 2 H+ [cytosol] + 2 L-Cysteine [cytosol] | several | - | - | -
L-Lysine Transport Out Via Proton Antiport Reversible | L-Lysine [extracellular] + H+ [extracellular] <=> L-Lysine [cytosol] + H+ [cytosol] | several | - | - | -
Cotransport of L-alanine and H+ | 2 L-Alanine [extracellular] + 2 H+ [extracellular] <=> 2 L-Alanine [cytosol] + 2 H+ [cytosol] | several | - | - | -
Asparagine/Na+ symporter | L-Asparagine [extracellular] + Na+ [extracellular] <=> L-Asparagine [cytosol] + Na+ [cytosol] | several | - | - | -
Cotransport of L-serine and H+ | 2 L-Serine [extracellular] + 2 H+ [extracellular] <=> 2 L-Serine [cytosol] + 2 H+ [cytosol] | several | - | - | -
L-threonine  via sodium symport (periplasm) | L-Threonine [extracellular] + Na+ [extracellular] <=> L-Threonine [cytosol] + Na+ [cytosol] | several | - | - | -
Trans-Rxnavi-26568.Ce | O2 [extracellular] <=> O2 [cytosol] | several | - | - | -
glucose transport via diffusion (extracellular to periplasm) | D-Glucose [extracellular] <=> D-Glucose [cytosol] | several | - | - | -
aspartate-glutamate peroxisomal shuttle | L-Glutamate [extracellular] + L-Aspartate [extracellular] <=> L-Glutamate [cytosol] + L-Aspartate [cytosol] | several | - | - | -
L-tyrosine transport via diffusion (extracellular to periplasm) | L-Tyrosine [extracellular] <=> L-Tyrosine [cytosol] | several | - | - | -
L-Valine Transport In Via Sodium Symport | L-Valine [extracellular] + Na+ [extracellular] <=> L-Valine [cytosol] + Na+ [cytosol] | several | - | - | -
Cotransport of L-methionine and H+ | 2 L-Methionine [extracellular] + 2 H+ [extracellular] <=> 2 L-Methionine [cytosol] + 2 H+ [cytosol] | several | - | - | -
Cotransport of L-glycine and H+ | 2 Glycine [extracellular] + 2 H+ [extracellular] <=> 2 Glycine [cytosol] + 2 H+ [cytosol] | several | - | - | -
Ferric Iron Updtake (Oxidizing), Plasma Membrane | O2 [extracellular] + 4 H+ [extracellular] + 4 Fe2+ [extracellular] <=> 2 H2O [cytosol] + 4 fe3 [cytosol] | several | - | - | -
Na+/Proline-L Symporter | L-Proline [extracellular] + Na+ [extracellular] <=> L-Proline [cytosol] + Na+ [cytosol] | several | - | - | -
Cotransport of L-leucine and H+ | 2 H+ [extracellular] + 2 L-Leucine [extracellular] <=> 2 H+ [cytosol] + 2 L-Leucine [cytosol] | several | - | - | -
Chloride/Proton Antiport | 2 Cl- [extracellular] + H+ [extracellular] <=> H+ [cytosol] + 2 Cl- [cytosol] | several | - | - | -
tryptophan uptake | L-Tryptophan [extracellular] <=> L-Tryptophan [cytosol] | several | - | - | -
Cotransport of L-phenylalanine and H+ | 2 L-Phenylalanine [extracellular] + 2 H+ [extracellular] <=> 2 L-Phenylalanine [cytosol] + 2 H+ [cytosol] | several | - | - | -
sodium independent glutamine/arginine exchange | L-Arginine [extracellular] + L-Glutamine [extracellular] <=> L-Arginine [cytosol] + L-Glutamine [cytosol] | several | - | - | -
L-isoleucine transport via diffusion (extracellular to periplasm) | L-Isoleucine [extracellular] <=> L-Isoleucine [cytosol] | several | - | - | -

Subsystem: Transport